One subsystem of Path2Models BMID000000142013, a genome-scale metabolic model of Campylobacter jejuni subsp. jejuni serotype O:23/36 (strain 81-176): 1 reaction and 1 gene.
The model assigns no subsystems; reactions are grouped by the KEGG pathway of their KEGG reaction, so a group may be only a fragment of its pathway. Arrows are two-way because the pipeline did not curate directions.

- 2 H2O + benzonitrile <=> NH4(+) + benzoate in the intracellular. Nitrile aminohydrolase (EC 3.5.5.1, 3.5.5.5, 3.5.5.7), encoded by CJJ81176_1076. KEGG R05591.

Subsystem: Aminobenzoate degradation